One subsystem of I49 (AGStecher/OMM12-Resource), a genome-scale metabolic model of Limosilactobacillus reuteri: 11 reactions and 4 genes.

- H2O + Sucrose → D-Glucose + D-Fructose in the cytosol. sucrose glucohydrolase (EC 3.2.1.20), encoded by QQR15502_1.
- D-Glucose + ATP → H+ + ADP + D-glucose-6-phosphate in the cytosol. ATP:D-glucose 6-phosphotransferase (EC 2.7.1.1, 2.7.1.2), encoded by QQR14488_1.
- D-glucose-6-phosphate ⇌ D-fructose-6-phosphate in the cytosol. D-glucose-6-phosphate aldose-ketose-isomerase (EC 5.3.1.9), encoded by QQR15183_1.
- beta-D-Glucose 6-phosphate ⇌ D-fructose-6-phosphate in the cytosol. beta-D-Glucose 6-phosphate ketol-isomerase (EC 5.3.1.9), encoded by QQR15183_1.
- D-glucose-6-phosphate ⇌ beta-D-Glucose 6-phosphate in the cytosol. alpha-D-Glucose 6-phosphate ketol-isomerase (EC 5.3.1.9), encoded by QQR15183_1.
- ATP + D-Fructose → H+ + ADP + D-fructose-6-phosphate in the cytosol. ATP:D-fructose 6-phosphotransferase (EC 2.7.1.4), encoded by QQR14784_1.
- ATP + D-Fructose → H+ + ADP + 6-O-phosphonato-beta-D-fructofuranose in the cytosol. ATP:D-fructose 6-phosphotransferase (EC 2.7.1.4), encoded by QQR14784_1.
- 6-O-phosphonato-alpha-D-glucopyranose ⇌ 6-O-phosphonato-beta-D-fructofuranose in the cytosol. alpha-D-Glucose 6-phosphate ketol-isomerase (EC 5.3.1.9), encoded by QQR15183_1.
- ATP + beta-D-Glucose → H+ + ADP + beta-D-Glucose 6-phosphate in the cytosol. ATP:beta-D-glucose 6-phosphotransferase (EC 2.7.1.1, 2.7.1.2), encoded by QQR14488_1.
- ATP + ALPHA-D-GLUCOSE → H+ + ADP + 6-O-phosphonato-alpha-D-glucopyranose in the cytosol. ATP:alpha-D-glucose 6-phosphotransferase (EC 2.7.1.1, 2.7.1.2), encoded by QQR14488_1.
- ATP + FRUCTOSE → H+ + ADP + 6-O-phosphonato-beta-D-fructofuranose in the cytosol. ATP:D-fructose 6-phosphotransferase (EC 2.7.1.4), encoded by QQR14784_1.

Subsystem: sucrose degradation III (sucrose invertase)